Path2Models BMID000000141681: N-Glycan biosynthesis
Organism: Thermoanaerobacterium xylanolyticum (strain ATCC 49914 / DSM 7097 / LX-11)
1 reaction and 1 gene.
The model assigns no subsystems; reactions are grouped by the KEGG pathway of their KEGG reaction, so a group may be only a fragment of its pathway. Arrows are two-way because the pipeline did not curate directions.

1. GDPmannose:dolichyl-phosphate O-beta-D-mannosyltransferase, EC 2.4.1.83
   H(+) + GDP-alpha-D-mannose + Dolichyl phosphate <=> Dolichyl phosphate D-mannose + GDP(2-)  (intracellular)
   Genes: Thexy_2237
   KEGG R01009